AGORA2 Staphylococcus aureus M1215: Cell wall biosynthesis
Organism: Staphylococcus aureus M1215
74 reactions and 32 genes.

- N-Acetyl-beta-D-mannosaminyl-1,4-N-acetyl-D- glucosaminyldiphosphoundecaprenol + 45 CDPglycerol ⇌ 45 CMP + 45 proton + Prenol-45n teichoic acid in the cytosol. CDP-glycerol polyglycerophosphate glycerophosphotransferase, encoded by unknown gene and U77_RS17570.
- 45 D-alanine + 45 ATP + Prenol-45n teichoic acid → 45 AMP + 45 Water + 45 Diphosphate + Prenol-45n teichoic acid-alanine substituted in the cytosol. D-alanine-polyphosphoribitol ligase, encoded by U77_RS05460 and U77_RS05470 and U77_RS05455 and U77_RS05465.
- Peptidoglycan polymer (n-1 subunits) + Prenol-45n teichoic acid-alanine substituted ⇌ glycerol teichoic acid (n=45), linked, D-ala substituted + Undecaprenyl phosphate in the cytosol. Teichoic acid D-alanine substituted export, encoded by (U77_RS10205 or U77_RS17565) and (U77_RS10210 or U77_RS17560).
- UDP-N-acetyl-alpha-D-glucosamine(2-) + Undecaprenyl phosphate → UMP + Undecaprenyl diphospho N-acetyl-glucosamine in the cytosol. UDP-N-acetylglucosamine:undecaprenylphosphate N-acetylglucosamine -1-phosphate transferase (EC 2.7.8.33), encoded by U77_RS18100.
- Water + 30 UDP-N-acetyl-D-galactosamine(2-) + 30 UDPglucose ⇌ minor teichoic acid (acetylgalactosamine glucose phosphate, n=30) + 30 UDP + 30 UMP in the cytosol. Minor teichoic acid synthesis (n=30), no gene assigned.
- 45 UDP-N-acetyl-D-galactosamine(2-) + 45 UDP-D-glucuronate ⇌ 45 proton + teichuronic acid (GlcA + GalNac, 45 repeating unit) + 45 UDP + 45 UMP in the cytosol. teichuronic acid n=45 unlinked GalNAc-GlcA repeated, encoded by unknown genes and U77_RS15130 and unknown genes.
- UDP-N-acetylmuramoyl-L-alanyl-gamma-D-glutamyl-L-lysyl-D-alanyl-D-alanine + Undecaprenyl phosphate → Undecaprenyl-diphospho-N-acetylmuramoyl-L-alanyl-gamma-D-glutamyl-L-lysyl-D-alanyl-D-alanine + UMP in the cytosol. phospho-N-acetylmuramoyl-pentapeptide-transferase (gamma-glutamate) (EC 2.7.8.13), encoded by U77_RS06685.
- Undecaprenyl-diphospho-N-acetylmuramoyl-L-alanyl-gamma-D-glutamyl-L-lysyl-D-alanyl-D-alanine + UDP-N-acetyl-alpha-D-glucosamine(2-) → proton + Undecaprenyl-diphospho-N-acetylmuramoyl-(N-acetylglucosamine)-L-alanyl-gamma-D-glutamyl-L-lysyl-D-alanyl-D-alanine + UDP in the cytosol. UDP-N-acetylglucosamine-N-acetylmuramyl-(pentapeptide)pyrophosphoryl-undecaprenol N-acetylglucosamine transferase (EC 2.4.1.227), encoded by U77_RS07855.
- ATP + Ammonium + Undecaprenyl-diphospho-N-acetylmuramoyl-(N-acetylglucosamine)-L-alanyl-gamma-D-glutamyl-L-lysyl-D-alanyl-D-alanine → ADP + proton + hydrogenphosphate + Undecaprenyl-diphospho-N-acetylmuramoyl-(N-acetylglucosamine)-L-alanyl-D-isoglutaminyl-L-lysyl-D-alanyl-D-alanine in the cytosol. glutamine synthetase (uaaGgla) (EC 6.3.1.2), encoded by U77_RS07315.
- Undecaprenyl phosphate + UDP-N-acetylmuramoyl-L-alanyl-D-glutamyl-meso-2,6-diaminopimeloyl-D-alanyl-D-alanine → Undecaprenyl-diphospho-N-acetylmuramoyl-L-alanyl-D-glutamyl-meso-2,6-diaminopimeloyl-D-alanyl-D-alanine + UMP in the cytosol. phospho-N-acetylmuramoyl-pentapeptide-transferase (meso-2,6-diaminopimelate) (EC 2.7.8.13), encoded by U77_RS06685.
- UDP-N-acetyl-alpha-D-glucosamine(2-) + Undecaprenyl-diphospho-N-acetylmuramoyl-L-alanyl-D-glutamyl-meso-2,6-diaminopimeloyl-D-alanyl-D-alanine → proton + Undecaprenyl-diphospho-N-acetylmuramoyl-(N-acetylglucosamine)-L-ala-D-glu-meso-2,6-diaminopimeloyl-D-ala-D-ala + UDP in the cytosol. UDP-N-acetylglucosamine-N-acetylmuramyl-(pentapeptide)pyrophosphoryl-undecaprenol N-acetylglucosamine transferase (EC 2.4.1.227), encoded by U77_RS07855.
- ATP + Ammonium + Undecaprenyl-diphospho-N-acetylmuramoyl-(N-acetylglucosamine)-L-ala-D-glu-meso-2,6-diaminopimeloyl-D-ala-D-ala → ADP + proton + hydrogenphosphate + Undecaprenyl-diphospho-N-acetylmuramoyl-(N-acetylglucosamine)-L-alanyl-D-glutaminyl-meso-2,6-diaminopimeloyl-D-alanyl-D-alanine in the cytosol. glutamine synthetase (uaagmda) (EC 6.3.1.2), encoded by U77_RS07315.
- Peptidoglycan polymer (n-1 subunits) + proton + Undecaprenyl-diphospho-N-acetylmuramoyl-(N-acetylglucosamine)-L-ala-D-glu-meso-2,6-diaminopimeloyl-D-ala-D-ala → Peptidoglycan polymer (n subunits) + Carbon dioxide + Undecaprenyl diphosphate in the cytosol. Peptidoglycan subunit synthesis, encoded by U77_RS08000 or U77_RS09345.
- Water + Undecaprenyl diphosphate → proton + hydrogenphosphate + Undecaprenyl phosphate in the cytosol. undecaprenyl-diphosphatase (EC 3.6.1.27), encoded by U77_RS17785.
- Peptidoglycan polymer (n-1 subunits) + Prenol-45n teichoic acid-glucose substituted ⇌ glycerol teichoic acid (n=45), linked, glucose substituted + Undecaprenyl phosphate in the cytosol. Teichoic acid glucose substituted export, encoded by (U77_RS17565 or U77_RS10205) and (U77_RS10210 or U77_RS17560).
- Peptidoglycan polymer (n-1 subunits) + Prenol-45n teichoic acid ⇌ glycerol teichoic acid (n=45), linked, unsubstituted + Undecaprenyl phosphate in the cytosol. Teichoic acid unsubstituted export, encoded by (U77_RS17560 or U77_RS10210) and (U77_RS17565 or U77_RS10205).
- Prenol-45n teichoic acid + 45 UDPglucose ⇌ 45 proton + Prenol-45n teichoic acid-glucose substituted + 45 UDP in the cytosol. Polyglycerol-phosphate alpha-glucosyltransferase, encoded by U77_RS17220 or U77_RS17215 or U77_RS18840.
- Acetyl-CoA + D-Glucosamine 1-phosphate → N-Acetyl-D-glucosamine 1-phosphate + Coenzyme A + proton in the cytosol. glucosamine-1-phosphate N-acetyltransferase (EC 2.3.1.157), encoded by 1158476.3.2301_5_4.peg.
- ATP + Ammonium + Undecaprenyl-diphospho-N-acetylmuramoyl-(N-acetylglucosamine)-L-alanyl-D-glutamyl-L-lysyl-D-alanyl-D-alanine → ADP + proton + hydrogenphosphate + Undecaprenyl-diphospho-N-acetylmuramoyl-(N-acetylglucosamine)-L-alanyl-D-glutaminyl-L-lysyl-D-alanyl-D-alanine in the cytosol. glutamine synthetase (uaaAgld) (EC 6.3.1.2), encoded by U77_RS07315.
- Glycerol 3-phosphate + fa6coa,Iso-C16:0 CoA Isohexadecanoyl-CoA ⇌ 1-hexadecanoyl-sn-glycerol 3-phosphate + Coenzyme A in the cytosol. Hexadecanoyl(palmitoyl)-glycerol-3-phosphate O-acyltransferase, encoded by U77_RS06915 and U77_RS07540.
- 1,2-Diisoheptadecanoyl-sn-glycerol + UDPglucose ⇌ proton + Monoglucosyl-1,2 diisoheptadecanoylglycerol + UDP in the cytosol. isoheptadecanoyl-UDP-glucosyltransferase (monoglucosyl), encoded by U77_RS05865.
- Monoglucosyl-1,2 diisoheptadecanoylglycerol + UDPglucose ⇌ Diglucosyl-1,2 diisoheptadecanoylglycerol + proton + UDP in the cytosol. isoheptadecanoyl-UDP-glucosyltransferase (diglucosyl), encoded by U77_RS05865.
- 24 CDPglycerol + Diglucosyl-1,2 diisoheptadecanoylglycerol ⇌ 24 CMP + 24 proton + Isoheptadecanoyllipoteichoic acid (n=24), linked, unsubstituted in the cytosol. isoheptadecanoyl-lipoteichoic acid synthesis (n=24), linked, unsubstituted (EC 2.7.8.12), no gene assigned.
- Isoheptadecanoyllipoteichoic acid (n=24), linked, unsubstituted + 24 UDPglucose ⇌ 24 proton + Isoheptadecanoyllipoteichoic acid (n=24), linked, glucose substituted + 24 UDP in the cytosol. Isoheptadecanoyl-lipoteichoic acid synthesis n=24 linked glucose substituted, encoded by U77_RS18840 or U77_RS17220 or U77_RS17215.
- 24 D-alanine + 24 ATP + Isoheptadecanoyllipoteichoic acid (n=24), linked, unsubstituted → 24 AMP + 24 Water + Isoheptadecanoyllipoteichoic acid (n=24), linked, D-alanine substituted + 24 Diphosphate in the cytosol. Isoheptadecanoyl-lipoteichoic acid synthesis n=24 unlinked D-alanine substituted, encoded by U77_RS05470.
- Isoheptadecanoyllipoteichoic acid (n=24), linked, unsubstituted + 24 UDP-N-acetyl-alpha-D-glucosamine(2-) ⇌ 24 proton + Isoheptadecanoyllipoteichoic acid (n=24), linked, N-acetyl-D-glucosamine + 24 UDP in the cytosol. isoheptadecanoyl-lipoteichoic acid synthesis (n=24), linked, N-acetylglucosamine substituted (EC 2.7.8.-), encoded by U77_RS18100.
- 1,2-Diisopentadecanoyl-sn-glycerol + UDPglucose ⇌ proton + Monoglucosyl-1,2 diisopentadecanoylglycerol + UDP in the cytosol. isopentadecanoyl-UDP-glucosyltransferase (monoglucosyl), encoded by U77_RS05865.
- Monoglucosyl-1,2 diisopentadecanoylglycerol + UDPglucose ⇌ Diglucosyl-1,2 diisopentadecanoylglycerol + proton + UDP in the cytosol. isopentadecanoyl-UDP-glucosyltransferase (diglucosyl), encoded by U77_RS05865.
- 1,2-Diisotetradecanoyl-sn-glycerol + UDPglucose ⇌ proton + Monoglucosyl-1,2 diisotetradecanoylglycerol + UDP in the cytosol. isotetradecanoyl-UDP-glucosyltransferase (monoglucosyl), encoded by U77_RS05865.
- Monoglucosyl-1,2 diisotetradecanoylglycerol + UDPglucose ⇌ Diglucosyl-1,2 diisotetradecanoylglycerol + proton + UDP in the cytosol. isotetradecanoyl-UDP-glucosyltransferase (diglucosyl), encoded by U77_RS05865.
- 1,2-Diisohexadecanoyl-sn-glycerol + UDPglucose ⇌ proton + Monoglucosyl-1,2 diisohexadecanoylglycerol + UDP in the cytosol. isohexadecanoyl-UDP-glucosyltransferase (monoglucosyl), encoded by U77_RS05865.
- Monoglucosyl-1,2 diisohexadecanoylglycerol + UDPglucose ⇌ Diglucosyl-1,2 diisohexadecanoylglycerol + proton + UDP in the cytosol. isohexadecanoyl-UDP-glucosyltransferase (diglucosyl), encoded by U77_RS05865.
- 1,2-Diacyl-sn-glycerol (ditetradecanoyl, n-C14:0) + UDPglucose ⇌ proton + Monoglucosyl-1,2 dimyristoylglycerol + UDP in the cytosol. Myristoyl-UDP-glucosyltransferase monoglucosyl, encoded by U77_RS05865.
- Monoglucosyl-1,2 dimyristoylglycerol + UDPglucose ⇌ Diglucosyl-1,2 dimyristoylglycerol + proton + UDP in the cytosol. Myristoyl-UDP-glucosyltransferase diglucosyl, encoded by U77_RS05865.
- D-Glucosamine 1-phosphate ⇌ D-Glucosamine 6-phosphate in the cytosol. phosphoglucosamine mutase (EC 5.4.2.10), encoded by 1158476.3.1289_3.peg or 1158476.3.1616_3.peg.
- 1,2-Diacyl-sn-glycerol (dihexadecanoyl, n-C16:0) + UDPglucose ⇌ proton + Monoglucosyl-1,2 dipalmitoylglycerol + UDP in the cytosol. Palmitoyl-UDP-glucosyltransferase monoglucosyl, encoded by U77_RS05865.
- Monoglucosyl-1,2 dipalmitoylglycerol + UDPglucose ⇌ Diglucosyl-1,2 dipalmitoylglycerol + proton + UDP in the cytosol. Palmitoyl-UDP-glucosyltransferase diglucosyl, encoded by U77_RS05865.
- Glycerol 3-phosphate + Stearoyl-CoA (n-C18:0CoA) → 1-octadecanoyl-sn-glycerol 3-phosphate + Coenzyme A in the cytosol. Stearoyl-glycerol-3-phosphate O-acyltransferase, encoded by U77_RS07540 and U77_RS06915.
- 1,2-Diacyl-sn-glycerol (dioctadecanoyl, n-C18:0) + UDPglucose → proton + Monoglucosyl-1,2 distearoylglycerol + UDP in the cytosol. Stearoyl-UDP-glucosyltransferase monoglucosyl, encoded by U77_RS05865.
- Monoglucosyl-1,2 distearoylglycerol + UDPglucose → Diglucosyl-1,2 distearoylglycerol + proton + UDP in the cytosol. Stearoyl-UDP-glucosyltransferase diglucosyl, encoded by U77_RS05865.
- 24 CDPglycerol + Diglucosyl-1,2 distearoylglycerol ⇌ 24 CMP + 24 proton + Stearoyllipoteichoic acid (n=24), linked, unsubstituted in the cytosol. stearoyl-lipoteichoic acid synthesis (n=24), linked, unsubstituted (EC 2.7.8.12), no gene assigned.
- Stearoyllipoteichoic acid (n=24), linked, unsubstituted + 24 UDPglucose ⇌ 24 proton + Stearoyllipoteichoic acid (n=24), linked, glucose substituted + 24 UDP in the cytosol. Stearoyl-lipoteichoic acsd synthesis n=24 linked glucose substituted, encoded by U77_RS17215 or U77_RS17220 or U77_RS18840.
- 24 D-alanine + 24 ATP + Stearoyllipoteichoic acid (n=24), linked, unsubstituted → 24 AMP + 24 Water + 24 Diphosphate + Stearoyllipoteichoic acid (n=24), linked, D-alanine substituted in the cytosol. Stearoyl-lipoteichoic acid synthesis n=24 unlinked D-alanine substituted, encoded by U77_RS05470.
- Stearoyllipoteichoic acid (n=24), linked, unsubstituted + 24 UDP-N-acetyl-alpha-D-glucosamine(2-) ⇌ 24 proton + Stearoyllipoteichoic acid (n=24), linked, N-acetyl-D-glucosamine + 24 UDP in the cytosol. stearoyl-lipoteichoic acid synthesis (n=24), linked, N-acetylglucosamine substituted (EC 2.7.8.-), encoded by U77_RS18100.
- Glycerol 3-phosphate + Tetradecanoyl-CoA (n-C14:0CoA) ⇌ 1-tetradecanoyl-sn-glycerol 3-phosphate + Coenzyme A in the cytosol. Tetradecanoyl-CoA(myristoyl)-glycerol-3-phosphate O-acyltransferase, encoded by U77_RS06915 and U77_RS07540.
- 24 CDPglycerol + Diglucosyl-1,2 dianteisoheptadecanoylglycerol ⇌ Anteisoheptadecanoyllipoteichoic acid (n=24), linked, unsubstituted + 24 CMP + 24 proton in the cytosol. anteisoheptadecanoyl-lipoteichoic acid synthesis (n=24), linked, unsubstituted (EC 2.7.8.12), no gene assigned.
- Anteisoheptadecanoyllipoteichoic acid (n=24), linked, unsubstituted + 24 UDPglucose ⇌ Anteisoheptadecanoyllipoteichoic acid (n=24), linked, glucose substituted + 24 proton + 24 UDP in the cytosol. Anteisoheptadecanoyl-lipoteichoic acid synthesis n=24 linked glucose substituted, encoded by U77_RS18840 or U77_RS17215 or U77_RS17220.
- Anteisoheptadecanoyllipoteichoic acid (n=24), linked, unsubstituted + 24 D-alanine + 24 ATP → Anteisoheptadecanoyllipoteichoic acid (n=24), linked, D-alanine substituted + 24 AMP + 24 Water + 24 Diphosphate in the cytosol. Anteisoheptadecanoyl-lipoteichoic acid synthesis n=24 unlinked D-alanine substituted, encoded by U77_RS05470.
- Anteisoheptadecanoyllipoteichoic acid (n=24), linked, unsubstituted + 24 UDP-N-acetyl-alpha-D-glucosamine(2-) ⇌ Anteisoheptadecanoyllipoteichoic acid (n=24), linked, N-acetyl-D-glucosamine + 24 proton + 24 UDP in the cytosol. anteisoheptadecanoyl-lipoteichoic acid synthesis (n=24), linked, N-acetylglucosamine substituted (EC 2.7.8.-), encoded by U77_RS18100.
- Myristoyllipoteichoic acid (n=24), linked, unsubstituted + 24 UDPglucose ⇌ 24 proton + Myristoyllipoteichoic acid (n=24), linked, glucose substituted + 24 UDP in the cytosol. Myristoyl-lipoteichoic acid synthesis n=24 linked glucose substituted, encoded by U77_RS18840 or U77_RS17215 or U77_RS17220.
- Palmitoyllipoteichoic acid (n=24), linked, unsubstituted + 24 UDPglucose ⇌ 24 proton + Palmitoyllipoteichoic acid (n=24), linked, glucose substituted + 24 UDP in the cytosol. Palmitoyl-lipoteichoic acid synthesis n=24 linked glucose substituted, encoded by U77_RS17220 or U77_RS17215 or U77_RS18840.
- Anteisopentadecanoyllipoteichoic acid (n=24), linked, unsubstituted + 24 UDPglucose ⇌ Anteisopentadecanoyllipoteichoic acid (n=24), linked, glucose substituted + 24 proton + 24 UDP in the cytosol. Anteisopentadecanoyl-lipoteichoic acid synthesis n=24 linked glucose substituted, encoded by U77_RS17220 or U77_RS17215 or U77_RS18840.
- Isotetradecanoyllipoteichoic acid (n=24), linked, unsubstituted + 24 UDPglucose ⇌ 24 proton + Isotetradecanoyllipoteichoic acid (n=24), linked, glucose substituted + 24 UDP in the cytosol. Isotetradecanoyl-lipoteichoic acid synthesis n=24 linked glucose substituted, encoded by U77_RS17215 or U77_RS17220 or U77_RS18840.
- Isopentadecanoyllipoteichoic acid (n=24), linked, unsubstituted + 24 UDPglucose ⇌ 24 proton + Isopentadecanoyllipoteichoic acid (n=24), linked, glucose substituted + 24 UDP in the cytosol. Isopentadecanoyl-lipoteichoic acid synthesis n=24 linked glucose substituted, encoded by U77_RS18840 or U77_RS17220 or U77_RS17215.
- Isohexadecanoyllipoteichoic acid (n=24), linked, unsubstituted + 24 UDPglucose ⇌ 24 proton + Isohexadecanoyllipoteichoic acid (n=24), linked, glucose substituted + 24 UDP in the cytosol. Isohexadecanoyl-lipoteichoic acid synthesis n=24 linked glucose substituted, encoded by U77_RS17215 or U77_RS17220 or U77_RS18840.
- 24 D-alanine + 24 ATP + Myristoyllipoteichoic acid (n=24), linked, unsubstituted → 24 AMP + 24 Water + Myristoyllipoteichoic acid (n=24), linked, D-alanine substituted + 24 Diphosphate in the cytosol. Myristoyl-lipoteichoic acid synthesis n=24 unlinked D-alanine substituted, encoded by U77_RS05470.
- 24 D-alanine + 24 ATP + Palmitoyllipoteichoic acid (n=24), linked, unsubstituted → 24 AMP + 24 Water + Palmitoyllipoteichoic acid (n=24), linked, D-alanine substituted + 24 Diphosphate in the cytosol. Palmitoyl-lipoteichoic acid synthesis n=24 unlinked D-alanine substituted, encoded by U77_RS05470.
- Anteisopentadecanoyllipoteichoic acid (n=24), linked, unsubstituted + 24 D-alanine + 24 ATP → Anteisopentadecanoyllipoteichoic acid (n=24), linked, D-alanine substituted + 24 AMP + 24 Water + 24 Diphosphate in the cytosol. Anteisopentadecanoyl-lipoteichoic acid synthesis n=24 unlinked D-alanine substituted, encoded by U77_RS05470.
- 24 D-alanine + 24 ATP + Isotetradecanoyllipoteichoic acid (n=24), linked, unsubstituted → 24 AMP + 24 Water + Isotetradecanoyllipoteichoic acid (n=24), linked, D-alanine substituted + 24 Diphosphate in the cytosol. Isotetradecanoyl-lipoteichoic acid synthesis n=24 unlinked D-alanine substituted, encoded by U77_RS05470.
- 24 D-alanine + 24 ATP + Isopentadecanoyllipoteichoic acid (n=24), linked, unsubstituted → 24 AMP + 24 Water + Isopentadecanoyllipoteichoic acid (n=24), linked, D-alanine substituted + 24 Diphosphate in the cytosol. Isopentadecanoyl-lipoteichoic acid synthesis n=24 unlinked D-alanine substituted, encoded by U77_RS05470.
- 24 D-alanine + 24 ATP + Isohexadecanoyllipoteichoic acid (n=24), linked, unsubstituted → 24 AMP + 24 Water + Isohexadecanoyllipoteichoic acid (n=24), linked, D-alanine substituted + 24 Diphosphate in the cytosol. Isohexadecanoyl-lipoteichoic acid synthesis n=24 unlinked D-alanine substituted, encoded by U77_RS05470.
- Myristoyllipoteichoic acid (n=24), linked, unsubstituted + 24 UDP-N-acetyl-alpha-D-glucosamine(2-) ⇌ 24 proton + Myristoyllipoteichoic acid (n=24), linked, N-acetyl-D-glucosamine + 24 UDP in the cytosol. myristoyl-lipoteichoic acid synthesis (n=24), linked, N-acetylglucosamine substituted (EC 2.7.8.-), encoded by U77_RS18100.
- Palmitoyllipoteichoic acid (n=24), linked, unsubstituted + 24 UDP-N-acetyl-alpha-D-glucosamine(2-) ⇌ 24 proton + Palmitoyllipoteichoic acid (n=24), linked, N-acetyl-D-glucosamine + 24 UDP in the cytosol. palmitoyl-lipoteichoic acid synthesis (n=24), linked, N-acetylglucosamine substituted (EC 2.7.8.-), encoded by U77_RS18100.
- Anteisopentadecanoyllipoteichoic acid (n=24), linked, unsubstituted + 24 UDP-N-acetyl-alpha-D-glucosamine(2-) ⇌ Anteisopentadecanoyllipoteichoic acid (n=24), linked, N-acetyl-D-glucosamine + 24 proton + 24 UDP in the cytosol. anteisopentadecanoyl-lipoteichoic acid synthesis (n=24), linked, N-acetylglucosamine substituted (EC 2.7.8.-), encoded by U77_RS18100.
- Isotetradecanoyllipoteichoic acid (n=24), linked, unsubstituted + 24 UDP-N-acetyl-alpha-D-glucosamine(2-) ⇌ 24 proton + Isotetradecanoyllipoteichoic acid (n=24), linked, N-acetyl-D-glucosamine + 24 UDP in the cytosol. isotetradecanoyl-lipoteichoic acid synthesis (n=24), linked, N-acetylglucosamine substituted (EC 2.7.8.-), encoded by U77_RS18100.
- Isopentadecanoyllipoteichoic acid (n=24), linked, unsubstituted + 24 UDP-N-acetyl-alpha-D-glucosamine(2-) ⇌ 24 proton + Isopentadecanoyllipoteichoic acid (n=24), linked, N-acetyl-D-glucosamine + 24 UDP in the cytosol. isopentadecanoyl-lipoteichoic acid synthesis (n=24), linked, N-acetylglucosamine substituted (EC 2.7.8.-), encoded by U77_RS18100.
- Isohexadecanoyllipoteichoic acid (n=24), linked, unsubstituted + 24 UDP-N-acetyl-alpha-D-glucosamine(2-) ⇌ 24 proton + Isohexadecanoyllipoteichoic acid (n=24), linked, N-acetyl-D-glucosamine + 24 UDP in the cytosol. isohexadecanoyl-lipoteichoic acid synthesis (n=24), linked, N-acetylglucosamine substituted (EC 2.7.8.-), encoded by U77_RS18100.
- proton + Nicotinamide adenine dinucleotide phosphate - reduced + UDP-N-acetyl-3-O-(1-carboxyvinyl)-D-glucosamine → Nicotinamide adenine dinucleotide phosphate + UDP-N-acetylmuramate in the cytosol. UDP-N-acetylenolpyruvoylglucosamine reductase (EC 1.1.1.158), encoded by U77_RS18055.
- L-alanine + ATP + UDP-N-acetylmuramate → ADP + proton + hydrogenphosphate + UDP-N-acetylmuramoyl-L-alanine in the cytosol. UDP-N-acetylmuramoyl-L-alanine synthetase (EC 6.3.2.8), encoded by U77_RS09395.
- ATP + D-Glutamate + UDP-N-acetylmuramoyl-L-alanine → ADP + proton + hydrogenphosphate + UDP-N-acetylmuramoyl-L-alanyl-D-glutamate in the cytosol. UDP-N-acetylmuramoyl-L-alanyl-D-glutamate synthetase (EC 6.3.2.9), encoded by U77_RS06690.
- meso-2,6-Diaminoheptanedioate + ATP + UDP-N-acetylmuramoyl-L-alanyl-D-glutamate → ADP + proton + hydrogenphosphate + UDP-N-acetylmuramoyl-L-alanyl-D-gamma-glutamyl-meso-2,6-diaminopimelate in the cytosol. UDP-N-acetylmuramoyl-L-alanyl-D-glutamyl-meso-2,6-diaminopimelate synthetase (EC 6.3.2.13), no gene assigned.
- D-Alanyl-D-alanine + ATP + UDP-N-acetylmuramoyl-L-alanyl-D-gamma-glutamyl-meso-2,6-diaminopimelate → ADP + proton + hydrogenphosphate + UDP-N-acetylmuramoyl-L-alanyl-D-glutamyl-meso-2,6-diaminopimeloyl-D-alanyl-D-alanine in the cytosol. UDP-N-acetylmuramoyl-L-alanyl-D-glutamyl-meso-2,6-diaminopimeloyl-D-alanyl-D-alanine synthetase (EC 6.3.2.15), no gene assigned.
- Farnesyl diphosphate + 8 Isopentenyl diphosphate → 8 Diphosphate + Undecaprenyl diphosphate in the cytosol. Undecaprenyl diphosphate synthase (EC 2.5.1.31), encoded by U77_RS07075.
- 2-Octaprenyl-6-methoxy-1,4-benzoquinone + S-Adenosyl-L-methionine → 2-Octaprenyl-3-methyl-6-methoxy-1,4-benzoquinone + S-Adenosyl-L-homocysteine + proton in the cytosol. URFGTT (EC 2.1.1.-), encoded by 1158476.3.2095_13.peg or 1158476.3.561_13.peg.